Lactobacillus fermentum strain LfQi6 (Tjmoutinho/Lactobacillus): Glycerophospholipid metabolism
Organism: Limosilactobacillus fermentum
9 reactions and 8 genes.
The model file names no subsystems; reactions are grouped by the subsystem or pathway that their identifiers have in BiGG, VMH, KEGG or MetaCyc, so a group may be only a fragment of its pathway.

1. sn-Glycero-3-phosphocholine glycerophosphohydrolase, EC 3.1.4.2, 3.1.4.46
   H2O + Glycerophosphocholine -> H+ + Glycerol-3-phosphate + Choline  (cytosol)
   Genes: 1613__SBML_DOT SBML_DOT__peg_._921

2. sn-Glycerol-3-phosphate:NADP+ 2-oxidoreductase, EC 1.1.1.94
   NADP + Glycerol-3-phosphate <-> NADPH + H+ + Glycerone-phosphate  (cytosol)
   Genes: 1613__SBML_DOT SBML_DOT__peg_._1454 or 1613__SBML_DOT SBML_DOT__peg_._1454

3. sn-Glycerol-3-phosphate:NAD+ 2-oxidoreductase, EC 1.1.1.8, 1.1.1.94
   NAD + Glycerol-3-phosphate <-> NADH + H+ + Glycerone-phosphate  (cytosol)
   Genes: 1613__SBML_DOT SBML_DOT__peg_._1454 or 1613__SBML_DOT SBML_DOT__peg_._1454

4. Acyl-CoA:glycerone-phosphate O-acyltransferase, EC 2.3.1.42
   Glycerone-phosphate + Acyl-CoA <-> CoA + Acylglycerone phosphate  (cytosol)
   Genes: 1613__SBML_DOT SBML_DOT__peg_._1198 or 1613__SBML_DOT SBML_DOT__peg_._1447

5. sn-Glycero-3-phosphoethanolamine glycerophosphohydrolase, EC 3.1.4.2, 3.1.4.46
   H2O + Glycerophosphoethanolamine <-> H+ + Glycerol-3-phosphate + Aminoethanol  (cytosol)
   Genes: 1613__SBML_DOT SBML_DOT__peg_._921

6. CTP:sn-glycerol-3-phosphate cytidylyltransferase, EC 2.7.7.39
   CTP + Glycerol-3-phosphate -> PPi + CDPglycerol  (cytosol)

7. ethanolamine ammonia-lyase (acetaldehyde-forming), EC 4.3.1.7
   Aminoethanol <-> NH3 + Acetaldehyde  (cytosol)
   Genes: 1613__SBML_DOT SBML_DOT__peg_._840

8. ATP:choline phosphotransferase, EC 2.7.1.32
   ATP + Choline <-> ADP + H+ + Phosphocholine  (cytosol)
   Genes: 1613__SBML_DOT SBML_DOT__peg_._103

9. CTP:ethanolamine-phosphate cytidylyltransferase, EC 2.7.7.14
   CTP + Phosphoethanolamine <-> PPi + CDPethanolamine  (cytosol)
   Genes: 1613__SBML_DOT SBML_DOT__peg_._219

Genes: 1613__SBML_DOT, SBML_DOT__peg_._840, SBML_DOT__peg_._1454, SBML_DOT__peg_._921, SBML_DOT__peg_._219, SBML_DOT__peg_._103, SBML_DOT__peg_._1198, SBML_DOT__peg_._1447